Published model iAC560: Carbohydrates and related molecules
Organism: Leishmania major strain Friedlin
1 reaction and 1 gene.
The model file names no subsystems; reactions are grouped by the subsystem or pathway that their identifiers have in BiGG, VMH, KEGG or MetaCyc, so a group may be only a fragment of its pathway.

1. 2-hydroxy-3-oxopropionate reductase (NAD) (HOXPRx), EC 1.1.1, 1.1.1.60
   R Glycerate + NAD+ ⇌ 2 Hydroxy 3 oxopropanoate + H + Nicotinamide adenine dinucleotide reduced  (cytosol)
   Genes: LmjF30.0180 [LmjF30_DOT_0180]